One subsystem of Oscillatoria-nigro-viridis (paromita98/RECONSTRUCTION-OF-GENOME-SCALE-METABOLIC-MODEL), a genome-scale metabolic model of an organism or community that the file does not name: 33 reactions.

1. Butanoate:CoA ligase (AMP-forming), EC 6.2.1.3
   ATP + CoA + Butyrate => PPi + H+ + AMP + Butyryl-CoA  (cytosol)

2. Palmitate:CoA ligase (AMP-forming), EC 6.2.1.3
   ATP + CoA + Palmitate => PPi + H+ + AMP + Palmitoyl-CoA  (cytosol)

3. FACOAL140(ISO), EC 6.2.1.3
   ATP + CoA + fa1 => PPi + AMP + fa1coa  (cytosol)

4. FACOAL150(anteiso), EC 6.2.1.3
   ATP + CoA + fa4 => PPi + AMP + fa4coa  (cytosol)

5. FACOAL150(ISO), EC 6.2.1.3
   ATP + CoA + fa3 => PPi + AMP + fa3coa  (cytosol)

6. FACOAL160(ISO), EC 6.2.1.3
   ATP + CoA + fa6 => PPi + AMP + fa6coa  (cytosol)

7. FACOAL170(anteiso), EC 6.2.1.3
   ATP + CoA + fa12 => PPi + AMP + fa12coa  (cytosol)

8. FACOAL170(ISO), EC 6.2.1.3
   ATP + CoA + fa11 => PPi + AMP + fa11coa  (cytosol)

9. acyl-coenzyme A ligase, EC 6.2.1.3
   ATP + CoA + Myristic acid => PPi + H+ + AMP + Myristoyl-CoA  (cytosol)

10. fatty-acid-CoA ligase (decanoate transport via vectoral Co-A coupling), EC 6.2.1.3
   ATP [cytosol] + CoA [cytosol] + H+ [extracellular space] + Decanoate [extracellular space] => PPi [cytosol] + 2 H+ [cytosol] + AMP [cytosol] + Decanoyl-CoA [cytosol]

11. fatty-acid-CoA ligase (dodecanoate transport via vectoral Co-A coupling), EC 6.2.1.3
   ATP [cytosol] + CoA [cytosol] + H+ [extracellular space] + ddca [extracellular space] => PPi [cytosol] + 2 H+ [cytosol] + AMP [cytosol] + Lauroyl-CoA [cytosol]

12. fatty-acid-CoA ligase (tetradecanoate transport via vectoral Co-A coupling), EC 6.2.1.3
   ATP [cytosol] + CoA [cytosol] + H+ [extracellular space] + Myristic acid [extracellular space] => PPi [cytosol] + 2 H+ [cytosol] + AMP [cytosol] + Myristoyl-CoA [cytosol]

13. fatty-acid-CoA ligase (tetradecenoate transport via vectoral Co-A coupling), EC 6.2.1.3
   ATP [cytosol] + CoA [cytosol] + H+ [extracellular space] + tetradecenoate [extracellular space] => PPi [cytosol] + H+ [cytosol] + AMP [cytosol] + Tetradecenoyl-CoA [cytosol]

14. fatty-acid-CoA ligase (hexadecanoate transport via vectoral Co-A coupling), EC 6.2.1.3
   ATP [cytosol] + CoA [cytosol] + H+ [extracellular space] + Palmitate [extracellular space] => PPi [cytosol] + 2 H+ [cytosol] + AMP [cytosol] + Palmitoyl-CoA [cytosol]

15. fatty-acid-CoA ligase (hexadecenoate transport via vectoral Co-A coupling), EC 6.2.1.3
   ATP [cytosol] + CoA [cytosol] + H+ [extracellular space] + hexadecenoate [extracellular space] => PPi [cytosol] + H+ [cytosol] + AMP [cytosol] + Hexadecenoyl-CoA [cytosol]

16. fatty-acid-CoA ligase (octadecanoate transport via vectoral Co-A coupling), EC 6.2.1.3
   ATP [cytosol] + CoA [cytosol] + H+ [extracellular space] + ocdca [extracellular space] => PPi [cytosol] + 2 H+ [cytosol] + AMP [cytosol] + strcoa [cytosol]

17. fatty-acid-CoA ligase (octadecenoate transport via vectoral Co-A coupling), EC 6.2.1.3
   ATP [cytosol] + CoA [cytosol] + H+ [extracellular space] + octadecenoate [extracellular space] => PPi [cytosol] + H+ [cytosol] + AMP [cytosol] + Octadecenoyl-CoA [cytosol]

18. fatty-acid-CoA ligase (hexanoate transport via vectoral Co-A coupling), EC 6.2.1.3
   ATP [cytosol] + CoA [cytosol] + H+ [extracellular space] + Hexanoate [extracellular space] => PPi [cytosol] + 2 H+ [cytosol] + AMP [cytosol] + Hexanoyl-CoA [cytosol]

19. fatty-acid-CoA ligase (octanoate transport via vectoral Co-A coupling), EC 6.2.1.3
   ATP [cytosol] + CoA [cytosol] + H+ [extracellular space] + octanoate [extracellular space] => PPi [cytosol] + 2 H+ [cytosol] + AMP [cytosol] + Octanoyl-CoA [cytosol]

20. octanoyl-CoA ligase, EC 6.2.1.3
   ATP + CoA + octanoate => PPi + H+ + AMP + Octanoyl-CoA  (cytosol)

21. fatty-acid--CoA ligase (octadecynoate), EC 6.2.1.3
   ATP + CoA + octadecynoate => PPi + AMP + Octadecynoyl-CoA  (cytosol)

22. acyl-coenzyme A ligase, EC 6.2.1.3
   ATP + CoA + ocdca => PPi + H+ + AMP + strcoa  (cytosol)

23. acyl-coenzyme A ligase, EC 6.2.1.3
   ATP + CoA + ddca => PPi + H+ + AMP + Lauroyl-CoA  (cytosol)

24. fatty-acid--CoA ligase (decanoate), peroxisomal, EC 6.2.1.3
   ATP + CoA + Decanoate => PPi + H+ + AMP + Decanoyl-CoA  (cytosol)

25. fatty-acid--CoA ligase (Iso-C16:1), EC 6.2.1.3
   ATP + CoA + Fatty acid (Iso-C16:1) <=> PPi + H+ + AMP + Iso-C16:1 CoA  (cytosol)

26. fatty-acid--CoA ligase (anteiso-C17:1), EC 6.2.1.3
   ATP + CoA + Fatty acid (Anteiso-C17:1) <=> PPi + H+ + AMP + Anteiso-C17:1 CoA  (cytosol)

27. fatty-acid--CoA ligase (Iso-C17:1), EC 6.2.1.3
   ATP + CoA + Fatty acid (Iso-C17:1) <=> PPi + H+ + AMP + Iso-C17:1 CoA  (cytosol)

28. fatty-acid--CoA ligase (Iso-C14:0), EC 6.2.1.3
   ATP + CoA + fa1 => PPi + AMP + Iso-C14:0 CoA  (cytosol)

29. fatty-acid--CoA ligase (anteiso-C15:0), EC 6.2.1.3
   ATP + CoA + fa4 => PPi + AMP + Anteiso-C15:0 CoA  (cytosol)

30. fatty-acid--CoA ligase (Iso-C15:0), EC 6.2.1.3
   ATP + CoA + fa3 => PPi + AMP + Iso-C15:0 CoA  (cytosol)

31. fatty-acid--CoA ligase (Iso-C16:0), EC 6.2.1.3
   ATP + CoA + fa6 => PPi + AMP + Iso-C16:0 CoA  (cytosol)

32. fatty-acid--CoA ligase (Iso-C17:0), EC 6.2.1.3
   ATP + CoA + fa11 => PPi + AMP + Iso-C17:0 CoA  (cytosol)

33. acyl coa transferase (c18:1(c9)), EC 6.2.1.3
   ATP + CoA + Oleate => PPi + H+ + AMP + cis-octadec-9-enoyl-coa  (cytosol)

Subsystem: phosphatidylcholine acyl editing